One subsystem of Diaphorobacter-nitroreducens (paromita98/RECONSTRUCTION-OF-GENOME-SCALE-METABOLIC-MODEL), a genome-scale metabolic model of Diaphorobacter nitroreducens: 8 reactions and 1 gene.

1. chitobiose N-acetylglucosaminohydrolase, EC 3.2.1.52, 3.2.1.29, 3.2.1.30
   H2O + Chitobiose -> 2 N-Acetyl-D-glucosamine  (cytosol)
   Genes: NZ_CP016278_1_148672_149556

2. beta-D-Galactosyl-1,4-beta-D-glucosylceramide N-acetylhexosaminohydrolase, EC 3.2.1.52, 3.2.1.29, 3.2.1.30
   H2O + GA2 -> N-Acetyl-D-chondrosamine + LacCer  (cytosol)
   Genes: NZ_CP016278_1_148672_149556

3. Trihexosylceramide N-acetylhexosaminohydrolase, EC 3.2.1.52, 3.2.1.29, 3.2.1.30
   H2O + Globoside -> N-Acetyl-D-chondrosamine + Trihexosylceramide  (cytosol)
   Genes: NZ_CP016278_1_148672_149556

4. N-Acetyl-D-galactosaminyl-(N-acetylneuraminyl)-D-galactosyl-D- glucosylceramide N-acetylhexosaminohydrolase, EC 3.2.1.52, 3.2.1.29, 3.2.1.30
   H2O + GM2 -> N-Acetyl-D-chondrosamine + GM3  (cytosol)
   Genes: NZ_CP016278_1_148672_149556

5. chitobiose N-acetylglucosaminohydrolase, EC 3.2.1.52, 3.2.1.29, 3.2.1.30
   H2O + Chitobiose -> 2 N-Acetyl-beta-D-glucosamine  (cytosol)
   Genes: NZ_CP016278_1_148672_149556

6. beta-D-Galactosyl-1,4-beta-D-glucosylceramide N-acetylhexosaminohydrolase, EC 3.2.1.52, 3.2.1.29, 3.2.1.30
   H2O + GA2 -> LacCer + N-Acetyl-beta-D-galactosamine  (cytosol)
   Genes: NZ_CP016278_1_148672_149556

7. Trihexosylceramide N-acetylhexosaminohydrolase, EC 3.2.1.52, 3.2.1.29, 3.2.1.30
   H2O + Globoside -> Trihexosylceramide + N-Acetyl-beta-D-galactosamine  (cytosol)
   Genes: NZ_CP016278_1_148672_149556

8. N-Acetyl-D-galactosaminyl-(N-acetylneuraminyl)-D-galactosyl-D- glucosylceramide N-acetylhexosaminohydrolase, EC 3.2.1.52, 3.2.1.29, 3.2.1.30
   H2O + GM2 -> GM3 + N-Acetyl-beta-D-galactosamine  (cytosol)
   Genes: NZ_CP016278_1_148672_149556

Subsystem: MUC-GLYCAN DEG